One subsystem of Nostoc-punctiforme (paromita98/RECONSTRUCTION-OF-GENOME-SCALE-METABOLIC-MODEL), a genome-scale metabolic model of Nostoc punctiforme: 3 reactions and 1 gene.

reaction | equation | compartment | EC | gene rule | PMID
UDP-N-acetyl-D-glucosamine 2-epimerase | H2O + UDP-N-acetylglucosamine → UDP + N-Acetyl-D-mannosamine | cytosol | 5.1.3.14 | NC_010628_1_3128709_3127615 | -
UDP-N-acetyl-D-glucosamine 2-epimerase | UDP-N-acetylglucosamine ⇌ UDP-N-acetyl-D-mannosamine | cytosol | 5.1.3.14 | NC_010628_1_3128709_3127615 | -
N-acetyl-D-mannosamine N-acetylmannosaminohydrolase | H2O + UDP-N-acetyl-D-mannosamine → UDP + N-Acetyl-D-mannosamine | cytosol | 5.1.3.14 | NC_010628_1_3128709_3127615 | -

Subsystem: Salmonella enterica serotype O:54 O antigen biosynthesis